One subsystem of iJL208 with inactive CHTNDAe (jclachance/iJL208), a genome-scale metabolic model of an organism or community that the file does not name: 3 reactions and 2 genes.

- L Methionine S oxide + Reduced thioredoxin → H2O + L-Methionine + Oxidized thioredoxin in the cytosol. L methionine S oxide reductase trdrd, encoded by Mfl050.
- Hydrogen peroxide + L-Methionine → H2O + L Methionine S oxide in the cytosol. L methionine S oxide reductase H2O2, encoded by Mfl050.
- H+ + Nicotinamide adenine dinucleotide phosphate - reduced + Oxidized thioredoxin → Nicotinamide adenine dinucleotide phosphate + Reduced thioredoxin in the cytosol. thioredoxin reductase (NADPH) (EC 1.6.4.5, 1.8.1.9), encoded by Mfl064.

Genes: Mfl050, Mfl064

Subsystem: Oxydoreduction balance